Pathway: Peptidoglycan biosynthesis - Acinetobacter baumannii BJAB0715
KEGG pathway abab00550
Organism: Acinetobacter baumannii BJAB0715 (Prokaryotes > Bacteria > other Gammaproteobacteria > Acinetobacter)
Genes are placed on KEGG's reference pathway by orthology. The organism may not use every step.
Class: Metabolism > Glycan biosynthesis and metabolism

## Reactions
* UDP-N-acetyl-alpha-D-glucosamine => UDP-N-acetyl-3-(1-carboxyvinyl)-D-glucosamine. Phosphoenolpyruvate + UDP-N-acetyl-alpha-D-glucosamine <=> UDP-N-acetyl-3-(1-carboxyvinyl)-D-glucosamine + Orthophosphate (R00660, EC 2.5.1.7). Catalysed by UDP-N-acetylglucosamine 1-carboxyvinyltransferase: BJAB0715_00673.
* UDP-N-acetyl-3-(1-carboxyvinyl)-D-glucosamine => UDP-N-acetylmuramate. UDP-N-acetylmuramate + NAD+ <=> UDP-N-acetyl-3-(1-carboxyvinyl)-D-glucosamine + NADH + H+ (R03191, EC 1.3.1.98). Catalysed by UDP-N-acetylmuramate dehydrogenase: BJAB0715_02299.
* UDP-N-acetylmuramate => UDP-N-acetylmuramoyl-L-alanine. ATP + UDP-N-acetylmuramate + L-Alanine <=> ADP + Orthophosphate + UDP-N-acetylmuramoyl-L-alanine (R03193, EC 6.3.2.8). Catalysed by UDP-N-acetylmuramate--alanine ligase: BJAB0715_03716.
* UDP-N-acetylmuramoyl-L-alanine => UDP-N-acetylmuramoyl-L-alanyl-D-glutamate. ATP + UDP-N-acetylmuramoyl-L-alanine + D-Glutamate <=> ADP + Orthophosphate + UDP-N-acetylmuramoyl-L-alanyl-D-glutamate (R02783, EC 6.3.2.9). Catalysed by UDP-N-acetylmuramoylalanine--D-glutamate ligase: BJAB0715_00293.
* UDP-N-acetylmuramoyl-L-alanyl-gamma-D-glutamyl-L-lysine + D-Alanyl-D-alanine => UDPMurNAc(oyl-L-Ala-D-gamma-Glu-L-Lys-D-Ala-D-Ala). ATP + UDP-N-acetylmuramoyl-L-alanyl-gamma-D-glutamyl-L-lysine + D-Alanyl-D-alanine <=> ADP + Orthophosphate + UDPMurNAc(oyl-L-Ala-D-gamma-Glu-L-Lys-D-Ala-D-Ala) (R04573, EC 6.3.2.10). Catalysed by UDP-N-acetylmuramoyl-tripeptide--D-alanyl-D-alanine ligase: BJAB0715_03556.
* UDPMurNAc(oyl-L-Ala-D-gamma-Glu-L-Lys-D-Ala-D-Ala) + di-trans,poly-cis-Undecaprenyl phosphate => MurAc(oyl-L-Ala-D-gamma-Glu-L-Lys-D-Ala-D-Ala)-diphospho-undecaprenol. UDPMurNAc(oyl-L-Ala-D-gamma-Glu-L-Lys-D-Ala-D-Ala) + di-trans,poly-cis-Undecaprenyl phosphate <=> UMP + MurAc(oyl-L-Ala-D-gamma-Glu-L-Lys-D-Ala-D-Ala)-diphospho-undecaprenol (R05629, EC 2.7.8.13). Catalysed by phospho-N-acetylmuramoyl-pentapeptide-transferase: BJAB0715_03555.
* MurAc(oyl-L-Ala-D-gamma-Glu-L-Lys-D-Ala-D-Ala)-diphospho-undecaprenol => Undecaprenyl-diphospho-N-acetylmuramoyl-(N-acetylglucosamine)-L-alanyl-gamma-D-glutamyl-L-lysyl-D-alanyl-D-alanine. MurAc(oyl-L-Ala-D-gamma-Glu-L-Lys-D-Ala-D-Ala)-diphospho-undecaprenol + UDP-N-acetyl-alpha-D-glucosamine <=> Undecaprenyl-diphospho-N-acetylmuramoyl-(N-acetylglucosamine)-L-alanyl-gamma-D-glutamyl-L-lysyl-D-alanyl-D-alanine + UDP (R05662, EC 2.4.1.227). Catalysed by UDP-N-acetylglucosamine--N-acetylmuramyl-(pentapeptide) pyrophosphoryl-undecaprenol N-acetylglucosamine transferase: BJAB0715_03717.
* UDP-N-acetylmuramoyl-L-alanyl-D-glutamate => UDP-N-acetylmuramoyl-L-alanyl-gamma-D-glutamyl-meso-2,6-diaminopimelate. ATP + UDP-N-acetylmuramoyl-L-alanyl-D-glutamate + meso-2,6-Diaminoheptanedioate <=> ADP + Orthophosphate + UDP-N-acetylmuramoyl-L-alanyl-gamma-D-glutamyl-meso-2,6-diaminopimelate (R02788, EC 6.3.2.13). Catalysed by UDP-N-acetylmuramoyl-L-alanyl-D-glutamate--2,6-diaminopimelate ligase: BJAB0715_03557.
* UDP-N-acetylmuramoyl-L-alanyl-gamma-D-glutamyl-meso-2,6-diaminopimelate + D-Alanyl-D-alanine => UDP-N-acetylmuramoyl-L-alanyl-D-glutamyl-6-carboxy-L-lysyl-D-alanyl-D-alanine. ATP + UDP-N-acetylmuramoyl-L-alanyl-gamma-D-glutamyl-meso-2,6-diaminopimelate + D-Alanyl-D-alanine <=> ADP + Orthophosphate + UDP-N-acetylmuramoyl-L-alanyl-D-glutamyl-6-carboxy-L-lysyl-D-alanyl-D-alanine (R04617, EC 6.3.2.10). Catalysed by UDP-N-acetylmuramoyl-tripeptide--D-alanyl-D-alanine ligase: BJAB0715_03556.
* UDP-N-acetylmuramoyl-L-alanyl-D-glutamyl-6-carboxy-L-lysyl-D-alanyl-D-alanine + di-trans,poly-cis-Undecaprenyl phosphate => Undecaprenyl-diphospho-N-acetylmuramoyl-L-alanyl-D-glutamyl-meso-2,6-diaminopimeloyl-D-alanyl-D-alanine. UDP-N-acetylmuramoyl-L-alanyl-D-glutamyl-6-carboxy-L-lysyl-D-alanyl-D-alanine + di-trans,poly-cis-Undecaprenyl phosphate <=> UMP + Undecaprenyl-diphospho-N-acetylmuramoyl-L-alanyl-D-glutamyl-meso-2,6-diaminopimeloyl-D-alanyl-D-alanine (R05630, EC 2.7.8.13). Catalysed by phospho-N-acetylmuramoyl-pentapeptide-transferase: BJAB0715_03555.
* Undecaprenyl-diphospho-N-acetylmuramoyl-L-alanyl-D-glutamyl-meso-2,6-diaminopimeloyl-D-alanyl-D-alanine => Undecaprenyl-diphospho-N-acetylmuramoyl-(N-acetylglucosamine)-L-alanyl-D-glutamyl-meso-2,6-diaminopimeloyl-D-alanyl-D-alanine. Undecaprenyl-diphospho-N-acetylmuramoyl-L-alanyl-D-glutamyl-meso-2,6-diaminopimeloyl-D-alanyl-D-alanine + UDP-N-acetyl-alpha-D-glucosamine <=> Undecaprenyl-diphospho-N-acetylmuramoyl-(N-acetylglucosamine)-L-alanyl-D-glutamyl-meso-2,6-diaminopimeloyl-D-alanyl-D-alanine + UDP (R05032, EC 2.4.1.227). Catalysed by UDP-N-acetylglucosamine--N-acetylmuramyl-(pentapeptide) pyrophosphoryl-undecaprenol N-acetylglucosamine transferase: BJAB0715_03717.
* UDP-N-acetyl-3-(1-carboxyvinyl)-D-glucosamine => UDP-N-acetylmuramate. UDP-N-acetylmuramate + NADP+ <=> UDP-N-acetyl-3-(1-carboxyvinyl)-D-glucosamine + NADPH + H+ (R03192, EC 1.3.1.98). Catalysed by UDP-N-acetylmuramate dehydrogenase: BJAB0715_02299.
* D-Alanine <=> D-Alanyl-D-alanine. ATP + 2 D-Alanine <=> ADP + Orthophosphate + D-Alanyl-D-alanine (R01150, EC 6.3.2.4). Catalysed by D-alanine-D-alanine ligase: BJAB0715_03715.
* trans,trans-Farnesyl diphosphate => di-trans,poly-cis-Undecaprenyl diphosphate. trans,trans-Farnesyl diphosphate + 8 Isopentenyl diphosphate <=> di-trans,poly-cis-Undecaprenyl diphosphate + 8 Diphosphate (R06447, EC 2.5.1.31). Catalysed by undecaprenyl diphosphate synthase: BJAB0715_02243.
* di-trans,poly-cis-Undecaprenyl diphosphate => di-trans,poly-cis-Undecaprenyl phosphate. di-trans,poly-cis-Undecaprenyl diphosphate + H2O <=> di-trans,poly-cis-Undecaprenyl phosphate + Orthophosphate (R05627, EC 3.6.1.27). Catalysed by undecaprenyl-diphosphatase: BJAB0715_03169; undecaprenyl-diphosphatase: BJAB0715_00033, BJAB0715_00536.

## Other genes on the map
* BJAB0715_01101: Membrane carboxypeptidase (penicillin-binding protein) [K03814; EC 2.4.99.28]
* BJAB0715_03552: Membrane carboxypeptidase/penicillin-binding protein [K05366; EC 2.4.99.28, 3.4.16.4]
* BJAB0715_02683: Membrane carboxypeptidase (penicillin-binding protein) [K05365; EC 2.4.99.28, 3.4.16.4]
* BJAB0715_00294: Bacterial cell division membrane protein [K03588; EC 2.4.99.28]
* BJAB0715_02719: Bacterial cell division membrane protein [K05837; EC 2.4.99.28]
* BJAB0715_01134: Cell division protein FtsI/penicillin-binding protein 2 [K05515; EC 3.4.16.4]
* BJAB0715_03558: Cell division protein FtsI/penicillin-binding protein 2 [K03587; EC 3.4.16.4]
* BJAB0715_02823: D-alanyl-D-alanine carboxypeptidase [K07258; EC 3.4.16.4]
* BJAB0715_02872: D-alanyl-D-alanine carboxypeptidase [K07258; EC 3.4.16.4]
